One subsystem of Path2Models BMID000000141772, a genome-scale metabolic model of Escherichia coli O45:K1 (strain S88 / ExPEC): 18 reactions and 19 genes.
The model assigns no subsystems; reactions are grouped by the KEGG pathway of their KEGG reaction, so a group may be only a fragment of its pathway. Arrows are two-way because the pipeline did not curate directions.

1. Pyridoxamine-5'-phosphate:oxygen oxidoreductase (deaminating), EC 1.4.3.5
   H2O + pyridoxamine 5'-phosphate(1-) + dioxygen ⇌ NH4(+) + pyridoxal 5'-phosphate + hydrogen peroxide  (intracellular)
   Genes: ECS88_1686 or MetaCyc_GJWP_1685_MONOMER
   KEGG R00277

2. Pyridoxamine:oxygen oxidoreductase (deaminating), EC 1.4.3.5
   H2O + dioxygen + pyridoxaminium(1+) ⇌ NH4(+) + hydrogen peroxide + pyridoxal  (intracellular)
   Genes: ECS88_1686
   KEGG R01710

3. ATP:pyridoxal 5'-phosphotransferase, EC 2.7.1.35
   H(+) + pyridoxal 5'-phosphate + ADP ⇌ ATP + pyridoxal  (intracellular)
   Genes: ECS88_1684 or ECS88_2608 or MetaCyc_GJWP_1683_MONOMER or MetaCyc_GJWP_2602_MONOMER
   KEGG R00174

4. Pyridoxine:oxygen oxidoreductase (deaminating), EC 1.1.3.12, 1.4.3.5
   dioxygen + pyridoxine ⇌ hydrogen peroxide + pyridoxal  (intracellular)
   Genes: ECS88_1686
   KEGG R01711

5. Pyridoxine:NADP+ 4-oxidoreductase, EC 1.1.1.65
   H(+) + pyridoxal + NADPH ⇌ pyridoxine + NADP(+)  (intracellular)
   Genes: ECS88_1686
   KEGG R01708

6. ATP:pyridoxine 5'-phosphotransferase, EC 2.7.1.-, 2.7.1.35
   H(+) + pyridoxine 5'-phosphate(2-) + ADP ⇌ ATP + pyridoxine  (intracellular)
   Genes: ECS88_1684 or ECS88_2608
   KEGG R01909

7. pyridoxine-5'-phosphate phosphohydrolase, EC 3.1.3.74
   H2O + pyridoxine 5'-phosphate(2-) ⇌ pyridoxine + phosphate  (intracellular)
   Genes: ECS88_1684 or ECS88_2608
   KEGG R01911

8. pyridoxal-5'-phosphate phosphohydrolase, EC 3.1.3.74
   pyridoxal + phosphate ⇌ pyridoxal 5'-phosphate + H2O  (intracellular)
   Genes: ECS88_1684 or ECS88_2608
   KEGG R00173

9. Pyridoxine 5-phosphate:oxygen oxidoreductase, EC 1.4.3.5
   dioxygen + pyridoxine 5'-phosphate(2-) ⇌ pyridoxal 5'-phosphate + hydrogen peroxide  (intracellular)
   Genes: ECS88_1686 or MetaCyc_GJWP_1685_MONOMER
   KEGG R00278

10. ATP:pyridoxal 5'-phosphotransferase, EC 2.7.1.35
   H(+) + pyridoxamine 5'-phosphate(1-) + ADP ⇌ ATP + pyridoxaminium(1+)  (intracellular)
   Genes: ECS88_1684 or ECS88_2608 or MetaCyc_GJWP_1683_MONOMER or MetaCyc_GJWP_2602_MONOMER
   KEGG R02493

11. pyridoxamine-5'-phosphate phosphohydrolase, EC 3.1.3.74
   H2O + pyridoxamine 5'-phosphate(1-) ⇌ pyridoxaminium(1+) + phosphate  (intracellular)
   Genes: ECS88_1684 or ECS88_2608
   KEGG R02494

12. pyridoxine 5'-phosphate synthase, EC 2.6.99.2
   H(+) + 2 H2O + pyridoxine 5'-phosphate(2-) + phosphate ⇌ 3-ammonio-2-oxopropyl phosphate(1-) + 1-deoxy-D-xylulose 5-phosphate(2-)  (intracellular)
   Genes: ECS88_2737 or MetaCyc_GJWP_2730_MONOMER
   KEGG R05838

13. R07406, EC 1.1.1.262
   2 H(+) + (2S)-2-amino-3-oxo-4-(phosphonatooxy)butanoate ⇌ 3-ammonio-2-oxopropyl phosphate(1-) + CO(2)  (intracellular)
   KEGG R07406

14. O-Phospho-4-hydroxy-L-threonine phospho-lyase (adding water), EC 4.2.3.1
   H2O + 4-(phosphonooxy)-L-threonine ⇌ 4-hydroxy-L-threonine + phosphate  (intracellular)
   Genes: ECS88_0004
   KEGG R05086

15. NAD-dependent threonine 4-phosphate dehydrogenase, EC 1.1.1.262
   2 H(+) + NADH(2-) + (2S)-2-amino-3-oxo-4-(phosphonatooxy)butanoate ⇌ 4-(phosphonooxy)-L-threonine + NAD(+)  (intracellular)
   Genes: ECS88_0057 or ECS88_0714 or MetaCyc_GJWP_57_MONOMER or MetaCyc_GJWP_712_MONOMER
   KEGG R05681

16. 4-phospho-D-erythronate:NAD+ 2-oxidoreductase, EC 1.1.1.290
   H(+) + NADH(2-) + (R)-3-hydroxy-2-oxo-4-(phosphonatoooxy)butanoate ⇌ 4-O-phosphonato-D-erythronate(3-) + NAD(+)  (intracellular)
   Genes: ECS88_2468 or MetaCyc_GJWP_2458_MONOMER
   KEGG R04210

17. D-erythrose 4-phosphate:NAD+ oxidoreductase, EC 1.2.1.72
   H2O + D-erythrose 4-phosphate(2-) + NAD(+) ⇌ 2 H(+) + NADH(2-) + 4-O-phosphonato-D-erythronate(3-)  (intracellular)
   Genes: ECS88_3203 or MetaCyc_GJWP_3192_MONOMER
   KEGG R01825

18. O-Phospho-4-hydroxy-L-threonine:2-oxoglutarate aminotransferase, EC 2.6.1.52
   2-oxoglutarate + 4-(phosphonooxy)-L-threonine ⇌ (R)-3-hydroxy-2-oxo-4-(phosphonatoooxy)butanoate + L-glutamate  (intracellular)
   Genes: ECS88_0935 or MetaCyc_GJWP_936_MONOMER
   KEGG R05085

Subsystem: Vitamin B6 metabolism